A KEGG organism pathway
Organism: Cutibacterium acnes subsp. defendens ATCC 11828 (Prokaryotes > Bacteria > Actinomycetota > Cutibacterium)
The steps and any description are KEGG's general ones. This genome's genes are matched to them by orthology.
Only part of this genome's gene assignments is listed here.

Reaction sequence 1
(1) L-Aspartate => 4-Phospho-L-aspartate. ATP + L-Aspartate <=> ADP + 4-Phospho-L-aspartate (R00480, EC 2.7.2.4). Catalysed by aspartate kinase: TIIST44_03475.
(2) 4-Phospho-L-aspartate => L-Aspartate 4-semialdehyde. L-Aspartate 4-semialdehyde + Orthophosphate + NADP+ <=> 4-Phospho-L-aspartate + NADPH + H+ (R02291, EC 1.2.1.11). Catalysed by aspartate-semialdehyde dehydrogenase: TIIST44_06290.
(3) L-Aspartate 4-semialdehyde <=> L-Homoserine. L-Homoserine + NAD+ <=> L-Aspartate 4-semialdehyde + NADH + H+ (R01773, EC 1.1.1.3). Catalysed by homoserine dehydrogenase: TIIST44_08330. Alternatively: L-Homoserine + NADP+ <=> L-Aspartate 4-semialdehyde + NADPH + H+ (R01775, EC 1.1.1.3). Catalysed by homoserine dehydrogenase: TIIST44_08330.
(4) L-Homoserine => O-Phospho-L-homoserine. ATP + L-Homoserine <=> ADP + O-Phospho-L-homoserine (R01771, EC 2.7.1.39). Catalysed by homoserine kinase: TIIST44_08340.
(5) O-Phospho-L-homoserine => L-Threonine. O-Phospho-L-homoserine + H2O <=> L-Threonine + Orthophosphate (R01466, EC 4.2.3.1). Catalysed by threonine synthase: TIIST44_08335.

Reaction sequence 2
(1) 3-Phospho-D-glycerate <=> 3-Phosphonooxypyruvate. 3-Phospho-D-glycerate + NAD+ <=> 3-Phosphonooxypyruvate + NADH + H+ (R01513, EC 1.1.1.95). Catalysed by D-3-phosphoglycerate dehydrogenase / 2-oxoglutarate reductase: TIIST44_04455, TIIST44_08255.
(2) 3-Phosphonooxypyruvate <=> O-Phospho-L-serine. O-Phospho-L-serine + 2-Oxoglutarate <=> 3-Phosphonooxypyruvate + L-Glutamate (R04173, EC 2.6.1.52). Catalysed by phosphoserine aminotransferase: TIIST44_07170.
(3) O-Phospho-L-serine => L-Serine. O-Phospho-L-serine + H2O <=> L-Serine + Orthophosphate (R00582, EC 3.1.3.3). Catalysed by phosphoserine phosphatase: TIIST44_03030.

Reaction sequence 3
(1) Glycine + Lipoylprotein <=> [Protein]-S8-aminomethyldihydrolipoyllysine + CO2 (R03425, EC 1.4.4.2). Catalysed by glycine cleavage system P protein (glycine dehydrogenase): TIIST44_10730.
(2) [Protein]-S8-aminomethyldihydrolipoyllysine + Tetrahydrofolate <=> Dihydrolipoylprotein + 5,10-Methylenetetrahydrofolate + Ammonia (R04125, EC 2.1.2.10). Catalysed by glycine cleavage system T protein (aminomethyltransferase): gcvT (TIIST44_10720).
(3) Dihydrolipoylprotein => Lipoylprotein. Dihydrolipoylprotein + NAD+ <=> Lipoylprotein + NADH + H+ (R03815, EC 1.8.1.4). Catalysed by dihydrolipoyl dehydrogenase: TIIST44_08480.
(4) From the substrate of step 2: Glycine + Tetrahydrofolate => Ammonia + 5,10-Methylenetetrahydrofolate. Glycine + Tetrahydrofolate + NAD+ <=> 5,10-Methylenetetrahydrofolate + Ammonia + CO2 + NADH + H+ (R01221, EC 1.4.1.27). Catalysed by glycine cleavage system P protein (glycine dehydrogenase): TIIST44_10730; dihydrolipoyl dehydrogenase: TIIST44_08480; glycine cleavage system T protein (aminomethyltransferase): gcvT.

Further reactions
Glycine <=> L-Serine. 5,10-Methylenetetrahydrofolate + Glycine + H2O <=> Tetrahydrofolate + L-Serine (R00945, EC 2.1.2.1). Catalysed by glycine hydroxymethyltransferase: TIIST44_06560.
L-Serine => Pyruvate. L-Serine <=> Pyruvate + Ammonia (R00220, EC 4.3.1.17). Catalysed by L-serine dehydratase: TIIST44_06720.
Glycine <=> L-2-Amino-3-oxobutanoic acid. Acetyl-CoA + Glycine <=> CoA + L-2-Amino-3-oxobutanoic acid (R00371, EC 2.3.1.29). Catalysed by glycine C-acetyltransferase: TIIST44_06755.
Aminoacetone => Methylglyoxal. Aminoacetone + H2O + Oxygen <=> Methylglyoxal + Ammonia + Hydrogen peroxide (R02529, EC 1.4.3.4). Catalysed by monoamine oxidase: TIIST44_05945.
Glycine => Guanidinoacetate. L-Arginine + Glycine <=> L-Ornithine + Guanidinoacetate (R00565, EC 2.1.4.1). Catalysed by glycine amidinotransferase: TIIST44_11340.
L-Threonine => L-2-Amino-3-oxobutanoic acid. L-Threonine + NAD+ <=> L-2-Amino-3-oxobutanoic acid + NADH + H+ (R01465, EC 1.1.1.103). Catalysed by threonine 3-dehydrogenase: tdh (TIIST44_06750).
L-Serine => L-Tryptophan. L-Serine + Indoleglycerol phosphate <=> L-Tryptophan + D-Glyceraldehyde 3-phosphate + H2O (R02722, EC 4.2.1.20). Catalysed by tryptophan synthase alpha chain: trpA (TIIST44_08980); tryptophan synthase beta chain: TIIST44_08985.
D-Glycerate => 2-Phospho-D-glycerate. D-Glycerate + ATP <=> 2-Phospho-D-glycerate + ADP (R08572, EC 2.7.1.165). Catalysed by glycerate 2-kinase: TIIST44_04315.
2-Phospho-D-glycerate <=> 3-Phospho-D-glycerate (R01518, EC 5.4.2.11). Catalysed by 2,3-bisphosphoglycerate-dependent phosphoglycerate mutase: TIIST44_06535, TIIST44_10425.

Name of this pathway: Glycine, serine and threonine metabolism - Cutibacterium acnes subsp. defendens ATCC 11828
KEGG pathway pad00260
Class: Metabolism > Amino acid metabolism

Modules complete in this genome
Serine biosynthesis, glycerate-3P => serine (M00020)
Threonine biosynthesis, aspartate => homoserine => threonine (M00018)
Glycine cleavage system (M00621)
